Carbon metabolism - Sinorhizobium alkalisoli
KEGG pathway eak01200
Organism: Sinorhizobium alkalisoli (Prokaryotes > Bacteria > Alphaproteobacteria > Sinorhizobium)
Derived from the reference map by orthology, which does not show that the pathway is active here.
Class: Pathway map

Carbon metabolism is the most basic aspect of life. This map presents an overall view of central carbon metabolism, where the number of carbons is shown for each compound denoted by a circle, excluding a cofactor (CoA, CoM, THF, or THMPT) that is replaced by an asterisk. The map contains carbon utilization pathways of glycolysis (map00010), pentose phosphate pathway (map00030), and citrate cycle (map00020), and six known carbon fixation pathways (map00710 and map00720) as well as some pathways of methane metabolism (map00680). The six carbon fixation pathways are: (1) reductive pentose phosphate cycle (Calvin cycle) in plants and cyanobacteria that perform oxygenic photosynthesis, (2) reductive citrate cycle in photosynthetic green sulfur bacteria and some chemolithoautotrophs, (3) 3-hydroxypropionate bi-cycle in photosynthetic green nonsulfur bacteria, two variants of 4-hydroxybutyrate pathways in Crenarchaeota called (4) hydroxypropionate-hydroxybutyrate cycle and (5) dicarboxylate-hydroxybutyrate cycle, and (6) reductive acetyl-CoA pathway in methanogenic bacteria.

[Pentose phosphate pathway (Pentose phosphate cycle) (module M00004, complete in this genome)]
1) beta-D-Glucose 6-phosphate => D-Glucono-1,5-lactone 6-phosphate. beta-D-Glucose 6-phosphate + NADP+ <=> D-Glucono-1,5-lactone 6-phosphate + NADPH + H+ (R02736, EC 1.1.1.363, 1.1.1.49). Catalysed by glucose-6-phosphate 1-dehydrogenase: EKH55_0288. Alternatively: beta-D-Glucose 6-phosphate + NAD+ <=> D-Glucono-1,5-lactone 6-phosphate + NADH + H+ (R10907, EC 1.1.1.363). Catalysed by glucose-6-phosphate 1-dehydrogenase: EKH55_0288.
2) D-Glucono-1,5-lactone 6-phosphate => 6-Phospho-D-gluconate. D-Glucono-1,5-lactone 6-phosphate + H2O <=> 6-Phospho-D-gluconate (R02035, EC 3.1.1.31). Catalysed by 6-phosphogluconolactonase: EKH55_0287.
3) 6-Phospho-D-gluconate => D-Ribulose 5-phosphate. 6-Phospho-D-gluconate + NADP+ <=> D-Ribulose 5-phosphate + CO2 + NADPH + H+ (R01528, EC 1.1.1.44). Catalysed by 6-phosphogluconate dehydrogenase: EKH55_1826. Alternatively: 6-Phospho-D-gluconate + NAD+ <=> D-Ribulose 5-phosphate + CO2 + NADH + H+ (R10221, EC 1.1.1.343). Catalysed by 6-phosphogluconate dehydrogenase: EKH55_1826.
4) D-Ribulose 5-phosphate <=> D-Xylulose 5-phosphate (R01529, EC 5.1.3.1). Catalysed by ribulose-phosphate 3-epimerase: EKH55_1557.
5) From the product of step 3: D-Ribulose 5-phosphate <=> D-Ribose 5-phosphate. D-Ribose 5-phosphate <=> D-Ribulose 5-phosphate (R01056, EC 5.3.1.6). Catalysed by ribose 5-phosphate isomerase A: EKH55_1694.
6) D-Ribose 5-phosphate + D-Xylulose 5-phosphate <=> Sedoheptulose 7-phosphate + D-Glyceraldehyde 3-phosphate. Sedoheptulose 7-phosphate + D-Glyceraldehyde 3-phosphate <=> D-Ribose 5-phosphate + D-Xylulose 5-phosphate (R01641, EC 2.2.1.1). Catalysed by transketolase: EKH55_2720.
7) Sedoheptulose 7-phosphate + D-Glyceraldehyde 3-phosphate <=> D-Erythrose 4-phosphate + D-Fructose 6-phosphate (R08575, EC 2.2.1.2). Catalysed by transaldolase: EKH55_2998.
8) D-Erythrose 4-phosphate + D-Xylulose 5-phosphate <=> D-Fructose 6-phosphate + D-Glyceraldehyde 3-phosphate. D-Fructose 6-phosphate + D-Glyceraldehyde 3-phosphate <=> D-Erythrose 4-phosphate + D-Xylulose 5-phosphate (R01067, EC 2.2.1.1). Catalysed by transketolase: EKH55_2720.
9) D-Fructose 6-phosphate <=> alpha-D-Glucose 6-phosphate. alpha-D-Glucose 6-phosphate <=> D-Fructose 6-phosphate (R13199, EC 5.3.1.9). Catalysed by glucose-6-phosphate isomerase: EKH55_0106.
10) alpha-D-Glucose 6-phosphate <=> beta-D-Glucose 6-phosphate (R02739, EC 5.3.1.9). Catalysed by glucose-6-phosphate isomerase: EKH55_0106.

[Glycolysis (Embden-Meyerhof pathway), glucose => pyruvate (module M00001, complete in this genome)]
1) alpha-D-Glucose => alpha-D-Glucose 6-phosphate. ATP + alpha-D-Glucose <=> ADP + alpha-D-Glucose 6-phosphate (R01786, EC 2.7.1.2). Catalysed by glucokinase: EKH55_3434.
2) alpha-D-Glucose 6-phosphate <=> D-Fructose 6-phosphate. Reaction R13199 (EKH55_0106), as in step 9 of module M00004.
3) D-Fructose 6-phosphate => D-Fructose 1,6-bisphosphate. ATP + D-Fructose 6-phosphate <=> ADP + D-Fructose 1,6-bisphosphate (R00756, EC 2.7.1.11). Catalysed by 6-phosphofructokinase 2: EKH55_4914.
4) D-Fructose 1,6-bisphosphate <=> Glycerone phosphate + D-Glyceraldehyde 3-phosphate (R01068, EC 4.1.2.13). Catalysed by fructose-bisphosphate aldolase, class I: EKH55_2724; fructose-bisphosphate aldolase, class II: EKH55_5238.
5) Glycerone phosphate <=> D-Glyceraldehyde 3-phosphate. D-Glyceraldehyde 3-phosphate <=> Glycerone phosphate (R01015, EC 5.3.1.1). Catalysed by triosephosphate isomerase (TIM): EKH55_1212.
6) D-Glyceraldehyde 3-phosphate <=> 3-Phospho-D-glyceroyl phosphate. D-Glyceraldehyde 3-phosphate + Orthophosphate + NAD+ <=> 3-Phospho-D-glyceroyl phosphate + NADH + H+ (R01061, EC 1.2.1.12). Catalysed by glyceraldehyde 3-phosphate dehydrogenase (phosphorylating): EKH55_2721.
7) 3-Phospho-D-glyceroyl phosphate <=> 3-Phospho-D-glycerate. ATP + 3-Phospho-D-glycerate <=> ADP + 3-Phospho-D-glyceroyl phosphate (R01512, EC 2.7.2.3). Catalysed by phosphoglycerate kinase: EKH55_2723.
8) 3-Phospho-D-glycerate <=> 2-Phospho-D-glycerate. 2-Phospho-D-glycerate <=> 3-Phospho-D-glycerate (R01518, EC 5.4.2.11). Catalysed by 2,3-bisphosphoglycerate-dependent phosphoglycerate mutase: EKH55_3431.
9) 2-Phospho-D-glycerate <=> Phosphoenolpyruvate. 2-Phospho-D-glycerate <=> Phosphoenolpyruvate + H2O (R00658, EC 4.2.1.11). Catalysed by enolase 1/2/3: EKH55_1217.
10) Phosphoenolpyruvate => Pyruvate. ATP + Pyruvate <=> ADP + Phosphoenolpyruvate (R00200, EC 2.7.1.40). Catalysed by pyruvate kinase: EKH55_2747.

[Citrate cycle (TCA cycle, Krebs cycle) (module M00009, complete in this genome)]
1) Acetyl-CoA + Oxaloacetate <=> Citrate. Citrate + CoA <=> Acetyl-CoA + H2O + Oxaloacetate (R00351, EC 2.3.3.1). Catalysed by citrate synthase: EKH55_1282.
2) Citrate => Isocitrate. Citrate <=> cis-Aconitate + H2O (R01325, EC 4.2.1.3). Catalysed by aconitate hydratase A / 2-methylisocitrate dehydratase: EKH55_3160. Then: Isocitrate <=> cis-Aconitate + H2O (R01900, EC 4.2.1.3). Catalysed by aconitate hydratase A / 2-methylisocitrate dehydratase: EKH55_3160. Alternatively: Citrate <=> Isocitrate (R01324, EC 4.2.1.3). Catalysed by aconitate hydratase A / 2-methylisocitrate dehydratase: EKH55_3160.
3) Isocitrate => 2-Oxoglutarate. Isocitrate + NADP+ <=> Oxalosuccinate + NADPH + H+ (R01899, EC 1.1.1.42). Catalysed by isocitrate dehydrogenase: EKH55_1621. Then: Oxalosuccinate <=> 2-Oxoglutarate + CO2 (R00268, EC 1.1.1.42). Catalysed by isocitrate dehydrogenase: EKH55_1621. Alternatively: Isocitrate + NADP+ <=> 2-Oxoglutarate + CO2 + NADPH + H+ (R00267, EC 1.1.1.42). Catalysed by isocitrate dehydrogenase: EKH55_1621.
4) 2-Oxoglutarate + Enzyme N6-(lipoyl)lysine => [Dihydrolipoyllysine-residue succinyltransferase] S-succinyldihydrolipoyllysine. 2-Oxoglutarate + Thiamin diphosphate <=> 3-Carboxy-1-hydroxypropyl-ThPP + CO2 (R00621, EC 1.2.4.2). Catalysed by 2-oxoglutarate dehydrogenase E1 component: EKH55_3011. Then: 3-Carboxy-1-hydroxypropyl-ThPP + Enzyme N6-(lipoyl)lysine <=> [Dihydrolipoyllysine-residue succinyltransferase] S-succinyldihydrolipoyllysine + Thiamin diphosphate (R03316, EC 1.2.4.2). Catalysed by 2-oxoglutarate dehydrogenase E1 component: EKH55_3011. Alternatively: 2-Oxoglutarate + Enzyme N6-(lipoyl)lysine <=> [Dihydrolipoyllysine-residue succinyltransferase] S-succinyldihydrolipoyllysine + CO2 (R01700, EC 1.2.4.2). Catalysed by 2-oxoglutarate dehydrogenase E1 component: EKH55_3011.
5) [Dihydrolipoyllysine-residue succinyltransferase] S-succinyldihydrolipoyllysine => Succinyl-CoA + Enzyme N6-(dihydrolipoyl)lysine. Succinyl-CoA + Enzyme N6-(dihydrolipoyl)lysine <=> CoA + [Dihydrolipoyllysine-residue succinyltransferase] S-succinyldihydrolipoyllysine (R02570, EC 2.3.1.61). Catalysed by 2-oxoglutarate dehydrogenase E2 component (dihydrolipoamide succinyltransferase): EKH55_3010, EKH55_4839.
6) Enzyme N6-(dihydrolipoyl)lysine => Enzyme N6-(lipoyl)lysine. Enzyme N6-(dihydrolipoyl)lysine + NAD+ <=> Enzyme N6-(lipoyl)lysine + NADH + H+ (R07618, EC 1.8.1.4). Catalysed by dihydrolipoyl dehydrogenase: EKH55_1224, EKH55_2888, EKH55_3006.
7) Succinyl-CoA <=> Succinate. ATP + Succinate + CoA <=> ADP + Orthophosphate + Succinyl-CoA (R00405, EC 6.2.1.5). Catalysed by succinyl-CoA synthetase alpha subunit: EKH55_3012; succinyl-CoA synthetase beta subunit: EKH55_3013.
8) Succinate <=> Fumarate. Quinone + Succinate <=> Hydroquinone + Fumarate (R02164, EC 1.3.5.1). Catalysed by succinate dehydrogenase flavoprotein subunit: EKH55_3019; succinate dehydrogenase iron-sulfur subunit: EKH55_3018; succinate dehydrogenase cytochrome b subunit: EKH55_3021; succinate dehydrogenase membrane anchor subunit: EKH55_3020.
9) Fumarate <=> (S)-Malate. (S)-Malate <=> Fumarate + H2O (R01082, EC 4.2.1.2). Catalysed by fumarate hydratase, class II: EKH55_1697.
10) (S)-Malate <=> Oxaloacetate. (S)-Malate + NAD+ <=> Oxaloacetate + NADH + H+ (R00342, EC 1.1.1.37). Catalysed by malate dehydrogenase: EKH55_3014.

[Glyoxylate cycle (module M00012, complete in this genome)]
1) Acetyl-CoA + Oxaloacetate <=> Citrate. Reaction R00351 (EKH55_1282), as in step 1 of module M00009.
2) Citrate => cis-Aconitate. Reaction R01325 (EKH55_3160), as in step 2 of module M00009.
3) cis-Aconitate => Isocitrate. Reaction R01900 (EKH55_3160), as in step 2 of module M00009.
4) Isocitrate => Glyoxylate. Isocitrate <=> Succinate + Glyoxylate (R00479, EC 4.1.3.1). Catalysed by isocitrate/methylisocitrate lyase: EKH55_0301.
5) Acetyl-CoA + Glyoxylate => (S)-Malate. (S)-Malate + CoA <=> Acetyl-CoA + H2O + Glyoxylate (R00472, EC 2.3.3.9). Catalysed by malate synthase: EKH55_3332. Alternatively: L-Malyl-CoA <=> Acetyl-CoA + Glyoxylate (R00473, EC 4.1.3.24). Catalysed by malyl-CoA/(S)-citramalyl-CoA lyase: EKH55_4315. Then: L-Malyl-CoA + H2O <=> (S)-Malate + CoA (R10612). No gene is listed for this reaction.
6) (S)-Malate <=> Oxaloacetate. Reaction R00342 (EKH55_3014), as in step 10 of module M00009.

[Entner-Doudoroff pathway, glucose-6P => glyceraldehyde-3P + pyruvate (module M00008, complete in this genome)]
1) beta-D-Glucose 6-phosphate => D-Glucono-1,5-lactone 6-phosphate. Reaction R02736 (EKH55_0288), as in step 1 of module M00004.
2) D-Glucono-1,5-lactone 6-phosphate => 6-Phospho-D-gluconate. Reaction R02035 (EKH55_0287), as in step 2 of module M00004.
3) 6-Phospho-D-gluconate => 2-Dehydro-3-deoxy-6-phospho-D-gluconate. 6-Phospho-D-gluconate <=> 2-Dehydro-3-deoxy-6-phospho-D-gluconate + H2O (R02036, EC 4.2.1.12). Catalysed by phosphogluconate dehydratase: EKH55_0286.
4) 2-Dehydro-3-deoxy-6-phospho-D-gluconate <=> D-Glyceraldehyde 3-phosphate + Pyruvate (R05605, EC 4.1.2.14). Catalysed by 2-dehydro-3-deoxyphosphogluconate aldolase / (4S)-4-hydroxy-2-oxoglutarate aldolase: EKH55_2838.

[Glycine cleavage system (module M00621, complete in this genome)]
1) Glycine + Lipoylprotein <=> [Protein]-S8-aminomethyldihydrolipoyllysine + CO2 (R03425, EC 1.4.4.2). Catalysed by glycine cleavage system P protein (glycine dehydrogenase): EKH55_1515.
2) [Protein]-S8-aminomethyldihydrolipoyllysine + Tetrahydrofolate <=> Dihydrolipoylprotein + 5,10-Methylenetetrahydrofolate + Ammonia (R04125, EC 2.1.2.10). Catalysed by glycine cleavage system T protein (aminomethyltransferase): EKH55_1513, EKH55_4284, EKH55_4288.
3) Dihydrolipoylprotein => Lipoylprotein. Dihydrolipoylprotein + NAD+ <=> Lipoylprotein + NADH + H+ (R03815, EC 1.8.1.4). Catalysed by dihydrolipoyl dehydrogenase: EKH55_1224, EKH55_2888, EKH55_3006.
4) From the substrate of step 2: Glycine + Tetrahydrofolate => Ammonia + 5,10-Methylenetetrahydrofolate. Glycine + Tetrahydrofolate + NAD+ <=> 5,10-Methylenetetrahydrofolate + Ammonia + CO2 + NADH + H+ (R01221, EC 1.4.1.27). Catalysed by glycine cleavage system P protein (glycine dehydrogenase): EKH55_1515; dihydrolipoyl dehydrogenase: EKH55_1224, EKH55_2888, EKH55_3006; glycine cleavage system T protein (aminomethyltransferase): EKH55_1513, EKH55_4284, EKH55_4288; glycine cleavage system H protein: EKH55_1514.

[Serine biosynthesis, glycerate-3P => serine (module M00020, complete in this genome)]
1) 3-Phospho-D-glycerate => 3-Phosphonooxypyruvate. 3-Phospho-D-glycerate + NAD+ <=> 3-Phosphonooxypyruvate + NADH + H+ (R01513, EC 1.1.1.95). Catalysed by D-3-phosphoglycerate dehydrogenase / 2-oxoglutarate reductase: EKH55_2680.
2) 3-Phosphonooxypyruvate => O-Phospho-L-serine. O-Phospho-L-serine + 2-Oxoglutarate <=> 3-Phosphonooxypyruvate + L-Glutamate (R04173, EC 2.6.1.52). Catalysed by phosphoserine aminotransferase: EKH55_2681.
3) O-Phospho-L-serine => L-Serine. O-Phospho-L-serine + H2O <=> L-Serine + Orthophosphate (R00582, EC 3.1.3.3). Catalysed by phosphoserine phosphatase: EKH55_2118.

[Propanoyl-CoA metabolism, propanoyl-CoA => succinyl-CoA (module M00741, complete in this genome)]
1) Propanoyl-CoA => (S)-Methylmalonyl-CoA. ATP + Propanoyl-CoA + HCO3- <=> ADP + Orthophosphate + (S)-Methylmalonyl-CoA (R01859, EC 6.4.1.3). Catalysed by propionyl-CoA carboxylase alpha subunit: EKH55_3727; propionyl-CoA carboxylase beta subunit: EKH55_3725.
2) (S)-Methylmalonyl-CoA => (R)-Methylmalonyl-CoA. (R)-Methylmalonyl-CoA <=> (S)-Methylmalonyl-CoA (R02765, EC 5.1.99.1). Catalysed by methylmalonyl-CoA/ethylmalonyl-CoA epimerase: EKH55_1041.
3) (R)-Methylmalonyl-CoA <=> Succinyl-CoA (R00833, EC 5.4.99.2). Catalysed by methylmalonyl-CoA mutase: EKH55_3728.

[Cysteine biosynthesis, serine => cysteine (module M00021, complete in this genome)]
1) L-Serine => O-Acetyl-L-serine. L-Serine + Acetyl-CoA <=> O-Acetyl-L-serine + CoA (R00586, EC 2.3.1.30). Catalysed by serine O-acetyltransferase: EKH55_1257.
2) O-Acetyl-L-serine + Hydrogen sulfide => L-Cysteine. O-Acetyl-L-serine + Hydrogen sulfide <=> L-Cysteine + Acetate (R00897, EC 2.5.1.47). Catalysed by cysteine synthase: EKH55_3545.

[Phosphate acetyltransferase-acetate kinase pathway, acetyl-CoA => acetate (module M00579, complete in this genome)]
1) Acetyl-CoA <=> Acetyl phosphate. Acetyl-CoA + Orthophosphate <=> CoA + Acetyl phosphate (R00230, EC 2.3.1.8). Catalysed by phosphate acetyltransferase: EKH55_5351.
2) Acetyl phosphate <=> Acetate. ATP + Acetate <=> ADP + Acetyl phosphate (R00315, EC 2.7.2.1). Catalysed by acetate kinase: EKH55_5350.

[CAM (Crassulacean acid metabolism), light (module M00169, complete in this genome)]
1) (S)-Malate <=> Pyruvate + CO2. (S)-Malate + NADP+ <=> Pyruvate + CO2 + NADPH + H+ (R00216, EC 1.1.1.40). Catalysed by malate dehydrogenase (oxaloacetate-decarboxylating)(NADP+): EKH55_0027, EKH55_1679.
2) Pyruvate => Phosphoenolpyruvate. ATP + Pyruvate + Orthophosphate <=> AMP + Phosphoenolpyruvate + Diphosphate (R00206, EC 2.7.9.1). Catalysed by pyruvate, orthophosphate dikinase: EKH55_0554.

[Reductive citrate cycle (Arnon-Buchanan cycle) (module M00173, partly present)]
1) Acetyl-CoA <=> Pyruvate. Reaction R01196 or R10866. No gene is listed for this step.
2) Pyruvate => Phosphoenolpyruvate. ATP + Pyruvate + H2O <=> AMP + Phosphoenolpyruvate + Orthophosphate (R00199, EC 2.7.9.2). Catalysed by pyruvate, water dikinase: EKH55_4908. Alternatively: Reaction R00206 (EKH55_0554), as in step 2 of module M00169.
3) Phosphoenolpyruvate => Oxaloacetate. Orthophosphate + Oxaloacetate <=> H2O + Phosphoenolpyruvate + CO2 (R00345, EC 4.1.1.31). Catalysed by phosphoenolpyruvate carboxylase: EKH55_4311.
Alternative to steps 2-3: Pyruvate => Oxaloacetate. ATP + Pyruvate + HCO3- <=> ADP + Orthophosphate + Oxaloacetate (R00344, EC 6.4.1.1). Catalysed by pyruvate carboxylase: EKH55_3209.
4) Oxaloacetate <=> (S)-Malate. Reaction R00342 (EKH55_3014), as in step 10 of module M00009.
5) (S)-Malate <=> Fumarate. Reaction R01082 (EKH55_1697), as in step 9 of module M00009.
6) Fumarate <=> Succinate. Reaction R02164 (EKH55_3019, EKH55_3018, EKH55_3021, EKH55_3020), as in step 8 of module M00009.
7) Succinate <=> Succinyl-CoA. Reaction R00405 (EKH55_3012, EKH55_3013), as in step 7 of module M00009.
8) Succinyl-CoA <=> 2-Oxoglutarate. Reaction R01197. No gene is listed for this step.
9) 2-Oxoglutarate <=> Isocitrate. Reaction R00267 (EKH55_1621), as in step 3 of module M00009.
10) Isocitrate => cis-Aconitate. Reaction R01900 (EKH55_3160), as in step 2 of module M00009.
11) cis-Aconitate => Citrate. Reaction R01325 (EKH55_3160), as in step 2 of module M00009.
12) Citrate => (3S)-Citryl-CoA. Reaction R01322. No gene is listed for this step.
13) (3S)-Citryl-CoA => Oxaloacetate + Acetyl-CoA. Reaction R00354. No gene is listed for this step.

[Formaldehyde assimilation, serine pathway (module M00346, partly present)]
1) Glycine => L-Serine. 5,10-Methylenetetrahydrofolate + Glycine + H2O <=> Tetrahydrofolate + L-Serine (R00945, EC 2.1.2.1). Catalysed by glycine hydroxymethyltransferase: EKH55_0850, EKH55_4312.
2) L-Serine => Hydroxypyruvate. L-Serine + Glyoxylate <=> Hydroxypyruvate + Glycine (R00588, EC 2.6.1.45). Catalysed by alanine-glyoxylate transaminase / serine-glyoxylate transaminase / serine-pyruvate transaminase: EKH55_4314.
3) Hydroxypyruvate => D-Glycerate. Reaction R01388. No gene is listed for this step.
4) D-Glycerate => 2-Phospho-D-glycerate. D-Glycerate + ATP <=> 2-Phospho-D-glycerate + ADP (R08572, EC 2.7.1.165). Catalysed by glycerate 2-kinase: EKH55_1939, EKH55_3224, EKH55_3669, EKH55_4319.
5) 2-Phospho-D-glycerate <=> Phosphoenolpyruvate. Reaction R00658 (EKH55_1217), as in step 9 of module M00001.
6) Phosphoenolpyruvate => Oxaloacetate. Reaction R00345 (EKH55_4311), as in step 3 of module M00173.
7) Oxaloacetate <=> (S)-Malate. Reaction R00342 (EKH55_3014), as in step 10 of module M00009.
8) (S)-Malate => L-Malyl-CoA. ATP + (S)-Malate + CoA <=> ADP + Orthophosphate + L-Malyl-CoA (R01256, EC 6.2.1.9). Catalysed by malate-CoA ligase subunit alpha: EKH55_4317; malate-CoA ligase subunit beta: EKH55_4316.
9) L-Malyl-CoA <=> Glyoxylate. Reaction R00473 (EKH55_4315), as in step 5 of module M00012.
10) Glyoxylate => Glycine. Reaction R00588 (EKH55_4314), as in step 2 of module M00346.

[Ethylmalonyl pathway (module M00373, partly present)]
1) Acetyl-CoA <=> Acetoacetyl-CoA. 2 Acetyl-CoA <=> CoA + Acetoacetyl-CoA (R00238, EC 2.3.1.9). Catalysed by acetyl-CoA C-acetyltransferase: EKH55_0139, EKH55_0500, EKH55_2889, EKH55_3193.
2) Acetoacetyl-CoA <=> (R)-3-Hydroxybutanoyl-CoA. (R)-3-Hydroxybutanoyl-CoA + NADP+ <=> Acetoacetyl-CoA + NADPH + H+ (R01977, EC 1.1.1.36). Catalysed by acetoacetyl-CoA reductase: EKH55_3191.
3) (R)-3-Hydroxybutanoyl-CoA <=> Crotonoyl-CoA. Reaction R03027. No gene is listed for this step.
4) Crotonoyl-CoA => (2S)-Ethylmalonyl-CoA. Reaction R09291. No gene is listed for this step.
5) (2S)-Ethylmalonyl-CoA <=> (2R)-Ethylmalonyl-CoA (R09979, EC 5.1.99.1). Catalysed by methylmalonyl-CoA/ethylmalonyl-CoA epimerase: EKH55_1041.
6) (2R)-Ethylmalonyl-CoA => (2S)-Methylsuccinyl-CoA. Reaction R09292. No gene is listed for this step.
7) (2S)-Methylsuccinyl-CoA => 2-Methylfumaryl-CoA. Reaction R09293. No gene is listed for this step.
8) 2-Methylfumaryl-CoA <=> L-erythro-3-Methylmalyl-CoA. Reaction R05076. No gene is listed for this step.
9) L-erythro-3-Methylmalyl-CoA <=> Propanoyl-CoA + Glyoxylate. Propanoyl-CoA + Glyoxylate <=> L-erythro-3-Methylmalyl-CoA (R00934, EC 4.1.3.24). Catalysed by malyl-CoA/(S)-citramalyl-CoA lyase: EKH55_4315.
10) Glyoxylate <=> L-Malyl-CoA. Reaction R00473 (EKH55_4315), as in step 5 of module M00012.
11) L-Malyl-CoA => (S)-Malate. Reaction R10612. No gene is listed for this step.
12) From the product of step 9: Propanoyl-CoA => (S)-Methylmalonyl-CoA. Reaction R01859 (EKH55_3727, EKH55_3725), as in step 1 of module M00741.
13) (S)-Methylmalonyl-CoA => (R)-Methylmalonyl-CoA. Reaction R02765 (EKH55_1041), as in step 2 of module M00741.
14) (R)-Methylmalonyl-CoA => Succinyl-CoA. Reaction R00833 (EKH55_3728), as in step 3 of module M00741.

[Further reactions]
Acetyl-CoA => Malonyl-CoA. ATP + Acetyl-CoA + HCO3- <=> ADP + Orthophosphate + Malonyl-CoA (R00742, EC 6.4.1.2). Catalysed by acetyl-CoA carboxylase, biotin carboxylase subunit: EKH55_1079, EKH55_4546; acetyl-CoA carboxylase carboxyl transferase subunit alpha: EKH55_2638; acetyl-CoA carboxylase carboxyl transferase subunit beta: EKH55_3300; acetyl-CoA carboxylase biotin carboxyl carrier protein: EKH55_1080, EKH55_4544.
3-Hydroxypropionyl-CoA => Propenoyl-CoA. 3-Hydroxypropionyl-CoA <=> Propenoyl-CoA + H2O (R03045, EC 4.2.1.17). Catalysed by 3-hydroxyacyl-CoA dehydrogenase / enoyl-CoA hydratase / 3-hydroxybutyryl-CoA epimerase: EKH55_0138.
(3S)-Citramalyl-CoA <=> Acetyl-CoA + Pyruvate (R00237, EC 4.1.3.25). Catalysed by malyl-CoA/(S)-citramalyl-CoA lyase: EKH55_4315.
Crotonoyl-CoA <=> (S)-3-Hydroxybutanoyl-CoA. (S)-3-Hydroxybutanoyl-CoA <=> Crotonoyl-CoA + H2O (R03026, EC 4.2.1.150, 4.2.1.17). Catalysed by short-chain-enoyl-CoA hydratase: EKH55_3233; 3-hydroxyacyl-CoA dehydrogenase / enoyl-CoA hydratase / 3-hydroxybutyryl-CoA epimerase: EKH55_0138.
(S)-3-Hydroxybutanoyl-CoA <=> Acetoacetyl-CoA. (S)-3-Hydroxybutanoyl-CoA + NAD+ <=> Acetoacetyl-CoA + NADH + H+ (R01975, EC 1.1.1.35). Catalysed by 3-hydroxyacyl-CoA dehydrogenase / enoyl-CoA hydratase / 3-hydroxybutyryl-CoA epimerase: EKH55_0138; 3-hydroxyacyl-CoA dehydrogenase: EKH55_1588, EKH55_4861.
D-Erythrose 4-phosphate + Glycerone phosphate => Sedoheptulose 1,7-bisphosphate. Sedoheptulose 1,7-bisphosphate <=> Glycerone phosphate + D-Erythrose 4-phosphate (R01829, EC 4.1.2.13). Catalysed by fructose-bisphosphate aldolase, class I: EKH55_2724; fructose-bisphosphate aldolase, class II: EKH55_5238.
Glyoxylate + L-Glutamate => 2-Oxoglutarate + Glycine. Glycine + 2-Oxoglutarate <=> Glyoxylate + L-Glutamate (R00372, EC 2.6.1.44). Catalysed by alanine-glyoxylate transaminase / serine-glyoxylate transaminase / serine-pyruvate transaminase: EKH55_4314.
Glyoxylate => Glycine. L-Alanine + Glyoxylate <=> Pyruvate + Glycine (R00369, EC 2.6.1.44). Catalysed by alanine-glyoxylate transaminase / serine-glyoxylate transaminase / serine-pyruvate transaminase: EKH55_4314.
Acetate => Acetyl-CoA. ATP + Acetate + CoA <=> AMP + Diphosphate + Acetyl-CoA (R00235, EC 6.2.1.1). Catalysed by acetyl-CoA synthetase: EKH55_2591, EKH55_3254, EKH55_5840.
Formate + Tetrahydrofolate => 10-Formyltetrahydrofolate. Tetrahydrofolate + Formate + ATP <=> ADP + Orthophosphate + 10-Formyltetrahydrofolate (R00943, EC 6.3.4.3). Catalysed by formate--tetrahydrofolate ligase: EKH55_2388.
10-Formyltetrahydrofolate => 5,10-Methenyltetrahydrofolate. 5,10-Methenyltetrahydrofolate + H2O <=> 10-Formyltetrahydrofolate + H+ (R01655, EC 3.5.4.9). Catalysed by methylenetetrahydrofolate dehydrogenase (NADP+) / methenyltetrahydrofolate cyclohydrolase: EKH55_0278, EKH55_4293.
5,10-Methenyltetrahydrofolate => 5,10-Methylenetetrahydrofolate. 5,10-Methylenetetrahydrofolate + NADP+ <=> 5,10-Methenyltetrahydrofolate + NADPH (R01220, EC 1.5.1.5). Catalysed by methylenetetrahydrofolate dehydrogenase (NADP+) / methenyltetrahydrofolate cyclohydrolase: EKH55_0278, EKH55_4293.
5,10-Methylenetetrahydrofolate => 5-Methyltetrahydrofolate. 5-Methyltetrahydrofolate + NAD+ <=> 5,10-Methylenetetrahydrofolate + NADH + H+ (R07168, EC 1.5.1.54). Catalysed by methylenetetrahydrofolate reductase (NADH): EKH55_1923, EKH55_2200.
3-Oxopropanoate => Acetyl-CoA. 3-Oxopropanoate + CoA + NAD+ <=> Acetyl-CoA + CO2 + NADH + H+ (R00705, EC 1.2.1.18, 1.2.1.27). Catalysed by malonate-semialdehyde dehydrogenase (acetylating) / methylmalonate-semialdehyde dehydrogenase: EKH55_0313.
3-Oxopropanoate => Acetyl-CoA. 3-Oxopropanoate + CoA + NADP+ <=> Acetyl-CoA + CO2 + NADPH + H+ (R00706, EC 1.2.1.18). Catalysed by malonate-semialdehyde dehydrogenase (acetylating) / methylmalonate-semialdehyde dehydrogenase: EKH55_0313.
Trimethylamine => 2-(Methylthio)ethanesulfonate. Trimethylamine + Coenzyme M <=> 2-(Methylthio)ethanesulfonate + Dimethylamine (R09124, EC 2.1.1.250). Catalysed by trimethylamine---corrinoid protein Co-methyltransferase: EKH55_1340, EKH55_1908, EKH55_2254.
2-Dehydro-3-deoxy-D-gluconate => 2-Dehydro-3-deoxy-6-phospho-D-gluconate. ATP + 2-Dehydro-3-deoxy-D-gluconate <=> ADP + 2-Dehydro-3-deoxy-6-phospho-D-gluconate (R01541, EC 2.7.1.45). Catalysed by 2-dehydro-3-deoxygluconokinase: EKH55_2405.
Oxaloacetate => Phosphoenolpyruvate. ATP + Oxaloacetate <=> ADP + Phosphoenolpyruvate + CO2 (R00341, EC 4.1.1.49). Catalysed by phosphoenolpyruvate carboxykinase (ATP): EKH55_3314.
D-Ribose 5-phosphate <=> 5-Phospho-alpha-D-ribose 1-diphosphate. ATP + D-Ribose 5-phosphate <=> AMP + 5-Phospho-alpha-D-ribose 1-diphosphate (R01049, EC 2.7.6.1). Catalysed by ribose-phosphate pyrophosphokinase: EKH55_2317, EKH55_4912.
(Z)-But-2-ene-1,2,3-tricarboxylate <=> (2S,3R)-3-Hydroxybutane-1,2,3-tricarboxylate. (2S,3R)-3-Hydroxybutane-1,2,3-tricarboxylate <=> (Z)-But-2-ene-1,2,3-tricarboxylate + H2O (R04425, EC 4.2.1.99). Catalysed by aconitate hydratase A / 2-methylisocitrate dehydratase: EKH55_3160.
Pyruvate => Acetyl-CoA. Pyruvate + CoA + NAD+ <=> Acetyl-CoA + CO2 + NADH + H+ (R00209, EC 1.2.1.104). Catalysed by pyruvate dehydrogenase E1 component subunit alpha: EKH55_1219; pyruvate dehydrogenase E1 component subunit beta: EKH55_1220; pyruvate dehydrogenase E1 component: EKH55_4555, EKH55_5811; dihydrolipoyl dehydrogenase: EKH55_1224, EKH55_2888, EKH55_3006; pyruvate dehydrogenase E2 component (dihydrolipoyllysine-residue acetyltransferase): EKH55_1221, EKH55_4885.
(S)-3-Hydroxybutanoyl-CoA <=> Acetoacetyl-CoA. (S)-3-Hydroxybutanoyl-CoA + NADP+ <=> Acetoacetyl-CoA + NADPH + H+ (R01976, EC 1.1.1.157). Catalysed by 3-hydroxybutyryl-CoA dehydrogenase: EKH55_2603, EKH55_4363.
2-Oxoglutarate => Succinyl-CoA. 2-Oxoglutarate + CoA + NAD+ <=> Succinyl-CoA + CO2 + NADH + H+ (R08549, EC 1.2.1.105). Catalysed by 2-oxoglutarate dehydrogenase E1 component: EKH55_3011; dihydrolipoyl dehydrogenase: EKH55_1224, EKH55_2888, EKH55_3006; 2-oxoglutarate dehydrogenase E2 component (dihydrolipoamide succinyltransferase): EKH55_3010, EKH55_4839.
alpha-D-Glucose 6-phosphate <=> beta-D-Fructose 6-phosphate (R02740, EC 5.3.1.9). Catalysed by glucose-6-phosphate isomerase: EKH55_0106.
L-Serine => Ammonia + Pyruvate. L-Serine <=> Pyruvate + Ammonia (R00220, EC 4.3.1.17, 4.3.1.19). Catalysed by L-serine dehydratase: EKH55_1177; threonine dehydratase: EKH55_1414, EKH55_1450, EKH55_4038, EKH55_4168, EKH55_4210, EKH55_4240.
Formate => CO2. Formate + NAD+ <=> H+ + CO2 + NADH (R00519, EC 1.17.1.9). Catalysed by formate dehydrogenase major subunit: EKH55_1722, EKH55_2968; formate dehydrogenase iron-sulfur subunit: EKH55_1723, EKH55_2969; formate dehydrogenase subunit delta: EKH55_2966; formate dehydrogenase subunit gamma: EKH55_1724, EKH55_2970.
D-Gluconic acid => 6-Phospho-D-gluconate. ATP + D-Gluconic acid <=> ADP + 6-Phospho-D-gluconate (R01737, EC 2.7.1.12). Catalysed by gluconokinase: EKH55_3929, EKH55_5033.
Formaldehyde => Formate. S-Formylglutathione + H2O <=> Formate + Glutathione (R00527, EC 3.1.2.12). Catalysed by S-formylglutathione hydrolase: EKH55_1158, EKH55_5679.
Formaldehyde => Formate. S-(Hydroxymethyl)glutathione + NAD+ <=> S-Formylglutathione + NADH + H+ (R06983, EC 1.1.1.284). Catalysed by S-(hydroxymethyl)glutathione dehydrogenase / alcohol dehydrogenase: EKH55_1161, EKH55_5701.
D-Glucono-1,5-lactone => D-Gluconic acid. D-Glucono-1,5-lactone + H2O <=> D-Gluconic acid (R01519, EC 3.1.1.17). Catalysed by gluconolactonase: EKH55_3951, EKH55_5029.

[Modules complete in this genome]
Serine biosynthesis, glycerate-3P => serine (M00020)
Cysteine biosynthesis, serine => cysteine (M00021)
Citrate cycle, first carbon oxidation, oxaloacetate => 2-oxoglutarate (M00010)
Citrate cycle, second carbon oxidation, 2-oxoglutarate => oxaloacetate (M00011)
Glyoxylate cycle (M00012)
Glycolysis, core module involving three-carbon compounds (M00002)
Pentose phosphate pathway (Pentose phosphate cycle) (M00004)
PRPP biosynthesis, ribose-5P => PRPP (M00005)
Pentose phosphate pathway, oxidative phase, glucose-6P => ribulose-5P (M00006)
Glycolysis (Embden-Meyerhof pathway), glucose => pyruvate (M00001)
Pentose phosphate pathway, non-oxidative phase, fructose-6P => ribose-5P (M00007)
Entner-Doudoroff pathway, glucose-6P => glyceraldehyde-3P + pyruvate (M00008)
Citrate cycle (TCA cycle, Krebs cycle) (M00009)
Propanoyl-CoA metabolism, propanoyl-CoA => succinyl-CoA (M00741)
Glycine cleavage system (M00621)
Phosphate acetyltransferase-acetate kinase pathway, acetyl-CoA => acetate (M00579)
CAM (Crassulacean acid metabolism), dark (M00168)
Pyruvate oxidation, pyruvate => acetyl-CoA (M00307)
CAM (Crassulacean acid metabolism), light (M00169)
